Galactose metabolism in Ruminococcaceae bacterium D16
Subsystem of 552398.0 (lanl/friendlyNets), a genome-scale metabolic model of Ruminococcaceae bacterium D16. It holds 13 reactions and 12 genes.
The model file names no subsystems; reactions are grouped by the subsystem or pathway that their identifiers have in BiGG, VMH, KEGG or MetaCyc, so a group may be only a fragment of its pathway.

- D-Tagatose 6-phosphate + ATP → D-Tagatose 1,6-biphosphate + ADP + H+ in the cytosol. ATP:D-tagatose-6-phosphate 1-phosphotransferase (EC 2.7.1.11, 2.7.1.144, 2.7.1.56), encoded by EGJ47835.1 or EGJ47021.1 or EGJ46147.1.
- UDP-glucose ⇌ UDP-galactose in the cytosol. UDPglucose 4-epimerase (EC 5.1.3.2), encoded by EGJ47411.1 or EGJ47743.1.
- UDP-galactose ⇌ UDP-D-galacto-1,4-furanose in the cytosol. UDP-D-galactopyranose furanomutase (EC 5.4.99.9), encoded by EGJ45825.2.
- UDP-glucose + D-Galactose 1-phosphate ⇌ UDP-galactose + Glucose-1-phosphate in the cytosol. UDPglucose:alpha-D-galactose-1-phosphate uridylyltransferase (EC 2.7.7.12), encoded by EGJ47742.1.
- Dulcose + Protein N-pros-phosphohistidine ⇌ Protein histidine + Galactitol 1-phosphate in the cytosol. Protein-N(pai)-phosphohistidine:sugar N(pai)-phosphotransferase (EC 2.7.1.69), encoded by EGJ48235.1 or EGJ48235.1 or EGJ48235.1.
- N-Acetyl-D-galactosamine 6-phosphate + H2O ⇌ D-Galactosamine 6-phosphate + Acetate in the cytosol. N-Acetyl-D-galactosamine 6-phosphate amidohydrolase (EC 3.5.1.25), encoded by EGJ47117.1.
- Stachyose + H2O → Galactose + Melitose in the cytosol. a-galactosidase (stachyose) (EC 3.2.1.22), encoded by EGJ46760.1.
- Melibiose + H2O ⇌ D-Glucose + Galactose in the cytosol. melibiose galactohydrolase (EC 3.2.1.22), encoded by EGJ46760.1.
- ATP + Galactose → ADP + H+ + D-Galactose 1-phosphate in the cytosol. ATP:D-galactose 1-phosphotransferase (EC 2.7.1.6), encoded by EGJ47744.2.
- D-Galactose 1-phosphate + UTP → PPi + UDP-galactose in the cytosol. UTP:alpha-D-galactose-1-phosphate uridylyltransferase (EC 2.7.7.10), encoded by EGJ47742.1.
- Melitose + H2O → Sucrose + Galactose in the cytosol. Raffinose galactohydrolase (EC 3.2.1.22), encoded by EGJ46760.1.
- Sucrose + H2O → D-Glucose + D-Fructose in the cytosol. sucrose glucohydrolase (EC 3.2.1.10, 3.2.1.20, 3.2.1.48), encoded by EGJ47224.1.
- Manninotriose + H2O → Galactose + Melibiose in the cytosol. rxn03838 (EC 3.2.1.22), encoded by EGJ46760.1.

Genes: EGJ47835.1, EGJ47021.1, EGJ46147.1, EGJ47411.1, EGJ47743.1, EGJ47224.1, EGJ45825.2, EGJ48235.1, EGJ46760.1, EGJ47742.1, EGJ47117.1, EGJ47744.2